One subsystem of Model Exported from COBRA Toolbox (emilpaulitz/PCM), a genome-scale metabolic model of an organism or community that the file does not name: 7 reactions and 6 genes.

1. coproporphyrinogen III oxidase d0, EC 1.3.3.3
   O2, oxygen + 2 H+, proton + Coproporphyrinogen_III => 2 H2O, water + Protoporphyrinogen_IX + 2 CO2, carbon dioxide  (chloroplast)
   Genes: ATTul_0_1G12440

2. protoporphyrinogen-IX:oxygen oxidoreductase, EC 1.3.3.4
   3 O2, oxygen + Protoporphyrinogen_IX => 3 Hydrogen peroxide + Protoporphyrin  (chloroplast)
   Genes: ATTul_0_4G12020

3. protoheme ferro-lyase (protoporphyrin-forming)
   Protoporphyrin + Fe2+ => Heme + 2 H+, proton  (chloroplast)
   Genes: ATTul_0_5G32420

4. protoheme ferro-lyase (protoporphyrin-forming) (reversible)
   Heme + 2 H+, proton => Protoporphyrin + Fe2+  (chloroplast)
   Genes: ATTul_0_5G32420

5. coproporphyrinogen III oxidase d0, EC 1.3.3.3
   O2, oxygen + 2 H+, proton + Coproporphyrinogen_III => 2 H2O, water + Protoporphyrinogen_IX + 2 CO2, carbon dioxide  (chloroplast)
   Genes: ATTul_0_4G13610

6. uroporphyrinogen III decarboxylase d0, EC 4.1.1.37
   4 H+, proton + Uroporphyrinogen_III => Coproporphyrinogen_III + 4 CO2, carbon dioxide  (chloroplast)
   Genes: ATTul_0_2G39300

7. uroporphyrinogen III decarboxylase d0, EC 4.1.1.37
   4 H+, proton + Uroporphyrinogen_III => Coproporphyrinogen_III + 4 CO2, carbon dioxide  (chloroplast)
   Genes: ATTul_0_3G23940

Subsystem: MetaCyc:heme b biosynthesis I (aerobic)